Organism: Bos taurus
Category: Metabolic

Summary
A triglyceride (TG, triacylglycerol, TAG, or triacylglyceride) is an ester derived from glycerol and three fatty acids. Triglycerides are the main constituents of body fat in humans and other animals, as well as vegetable fat. They are also present in the blood to enable the bidirectional transference of adipose fat and blood glucose from the liver, and are a major component of human skin oils (Wikipedia). De novo biosynthesis of triglycerides is also known as the phosphatidic acid pathway, and it is mainly associated with the liver and adipose tissue. All membrane-localized enzymes are coloured dark green in the image. First, dihydroxyacetone phosphate (or glycerone phosphate) from glycolysis is used by the cytosolic enzyme glycerol-3-phosphate dehydrogenase [NAD(+)] to synthesize sn-glycerol 3-phosphate. Second, the mitochondrial outer membrane enzyme glycerol-3-phosphate acyltransferase esterifies an acyl-group to the sn-1 position of sn-glycerol 3-phosphate to form 1-acyl-sn-glycerol 3-phosphate (lysophosphatidic acid or LPA). The next three steps are localized to the endoplasmic reticulum membrane. The enzyme 1-acyl-sn-glycerol-3-phosphate acyltransferase converts LPA into phosphatidic acid (1,2-diacyl-sn-glycerol 3-phosphate) by esterifying an acyl-group to the sn-2 position of the glycerol backbone. Next, magnesium-dependent phosphatidate phosphatase catalyzes the conversion of phosphatidic acid into diacylglycerol. Last, the enzyme diacylglycerol O-acyltransferase synthesizes triacylglycerol from diacylglycerol and a fatty acyl-CoA.

Proteins
Glycerol-3-phosphate dehydrogenase [NAD(+)], cytoplasmic (GPD1, Q5EA88); Dihydroxyacetone phosphate acyltransferase (GNPAT, A4IF87); Lipin 1 (LPIN1, E1BPE8); Diacylglycerol O-acyltransferase 1 (DGAT1, Q8MK44); 1-acyl-sn-glycerol-3-phosphate acyltransferase alpha (AGPAT1, Q95JH2)

Metabolites
Coenzyme A; DG(14:0/18:0/0:0); Dihydroxyacetone phosphate; Glycerol 3-phosphate; Hydrogen Ion; LPA(14:0/0:0); NAD; NADH; Oleoyl-CoA; PA(14:0/18:0); Phosphate; Stearoyl-CoA; TG(14:0/18:0/18:1(9Z)); Tetradecanoyl-CoA; Water

Steps
1. NADH + Dihydroxyacetone phosphate + Hydrogen Ion => NAD + Glycerol 3-phosphate; catalysed by Glycerol-3-phosphate dehydrogenase [NAD(+)], cytoplasmic (GPD1)
2. Tetradecanoyl-CoA + Glycerol 3-phosphate => Coenzyme A + LPA(14:0/0:0); catalysed by Dihydroxyacetone phosphate acyltransferase (GNPAT)
3. Transport: LPA(14:0/0:0) [Mitochondrial Outer Membrane] => LPA(14:0/0:0) [Endoplasmic Reticulum Membrane]
4. Stearoyl-CoA + LPA(14:0/0:0) => Coenzyme A + PA(14:0/18:0); catalysed by 1-acyl-sn-glycerol-3-phosphate acyltransferase alpha (AGPAT1)
5. Water + PA(14:0/18:0) => DG(14:0/18:0/0:0) + Phosphate; catalysed by Lipin 1 (LPIN1)
6. DG(14:0/18:0/0:0) + Oleoyl-CoA => Coenzyme A + TG(14:0/18:0/18:1(9Z)); catalysed by Diacylglycerol O-acyltransferase 1 (DGAT1)

Linked pathways
Glycolysis via Dihydroxyacetone phosphate

Pathway: De Novo Triacylglycerol Biosynthesis TG(14:0/18:0/18:1(9Z)) (SMP0072789, PW073805)